Pathway: Phosphotransferase system (PTS) - Thauera sp. JM12B12
KEGG pathway thaj02060
Organism: Thauera sp. JM12B12 (Prokaryotes > Bacteria > Betaproteobacteria > Thauera)
Genes are placed on KEGG's reference pathway by orthology. The organism may not use every step.
Only part of this genome's gene assignments is listed here.
Class: Environmental Information Processing > Membrane transport

The phosphoenolpyruvate (PEP)-dependent phosphotransferase system (PTS) is a major mechanism used by bacteria for uptake of carbohydrates, particularly hexoses, hexitols, and disaccharides, where the source of energy is from PEP. The PTS consists of two general components, enzyme I (EI) and histidine phosphocarrier protein (HPr), and of membrane-bound sugar specific permeases (enzymes II). Each enzyme II (EII) complex consists of one or two hydrophobic integral membrane domains (domains C and D) and two hydrophilic domains (domains A and B). EII complexes may exist as distinct proteins or as a single multidomain protein. The PTS catalyzes the uptake of carbohydrates and their conversion into their respective phosphoesters during transport. There are four successive phosphoryl transfers in the PTS. Initial autophosphorylation of EI, using PEP as a substrate, is followed by transfer of the phosphoryl group from EI to HPr. EIIA catalyzes the self-phosphoryl transfer from HPr after which the phosphoryl group is transferred to histidine or cysteine residues of EIIB. The sugar is transported through the membrane-bound EIIC and is phosphorylated by the appropriate sugar-specific EIIB.

Interactions and regulation (reference wiring, genes placed by orthology)
- Key: -> activation, -| inhibition, => induced expression, =| repressed expression, --- binding, -+- dissociation, ..> indirect effect, -/- lost interaction, ... state change.
- Nitrogen is linked to ptsN (relation type not given)

Genes
- ptsN (AAG895_02830): nitrogen PTS system EIIA component [K02806; EC 2.7.1.-]
- ptsP (AAG895_01030): phosphoenolpyruvate-protein phosphotransferase (PTS system enzyme I) [K08483; EC 2.7.3.9]
